One subsystem of The Consensus Genome-Scale Metabolic Model of Yeast (hongzhonglu/digital_cell_course), a genome-scale metabolic model of Saccharomyces cerevisiae S288C: 43 reactions and 20 genes.

- oleoyl-CoA + episterol <=> coenzyme A + episteryl oleate in the endoplasmic reticulum membrane. acyl-CoA:sterol acyltransferase (oleoyl-CoA:episterol), ER membrane (EC 2.3.1.26), encoded by ARE1. PMID 10672016.
- oleoyl-CoA + ergosterol => coenzyme A + ergosteryl oleate in the endoplasmic reticulum membrane. acyl-CoA:sterol acyltransferase (oleoyl-CoA:ergosterol), ER membrane (EC 2.3.1.26), encoded by ARE1 or ARE2. PMID 10672016. rxnDirection curated (PR #227)
- oleoyl-CoA + fecosterol <=> coenzyme A + fecosteryl oleate in the endoplasmic reticulum membrane. acyl-CoA:sterol acyltransferase (oleoyl-CoA:fecosterol), ER membrane (EC 2.3.1.26), encoded by ARE1. PMID 10672016.
- oleoyl-CoA + lanosterol => coenzyme A + lanosteryl oleate in the endoplasmic reticulum membrane. acyl-CoA:sterol acyltransferase (oleoyl-CoA:lanosterol), ER membrane (EC 2.3.1.26), encoded by ARE1. PMID 10672016. rxnDirection curated (PR #227)
- oleoyl-CoA + zymosterol <=> coenzyme A + zymosteryl oleate in the endoplasmic reticulum membrane. acyl-CoA:sterol acyltransferase (oleoyl-CoA:zymosterol), ER membrane (EC 2.3.1.26), encoded by ARE1. PMID 10672016.
- palmitoleoyl-CoA(4-) + episterol <=> coenzyme A + episteryl palmitoleate in the endoplasmic reticulum membrane. acyl-CoA:sterol acyltransferase (palmitoleoyl-CoA:episterol), ER membrane (EC 2.3.1.26), encoded by ARE1. PMID 10672016.
- palmitoleoyl-CoA(4-) + ergosterol <=> coenzyme A + ergosteryl palmitoleate in the endoplasmic reticulum membrane. acyl-CoA:sterol acyltransferase (palmitoleoyl-CoA:ergosterol), ER membrane (EC 2.3.1.26), encoded by ARE1 or ARE2. PMID 10672016.
- palmitoleoyl-CoA(4-) + fecosterol <=> coenzyme A + fecosteryl palmitoleate in the endoplasmic reticulum membrane. acyl-CoA:sterol acyltransferase (palmitoleoyl-CoA:fecosterol), ER membrane (EC 2.3.1.26), encoded by ARE1. PMID 10672016.
- palmitoleoyl-CoA(4-) + lanosterol <=> coenzyme A + lanosteryl palmitoleate in the endoplasmic reticulum membrane. acyl-CoA:sterol acyltransferase (palmitoleoyl-CoA:lanosterol), ER membrane (EC 2.3.1.26), encoded by ARE1. PMID 10672016.
- palmitoleoyl-CoA(4-) + zymosterol <=> coenzyme A + zymosteryl palmitoleate in the endoplasmic reticulum membrane. acyl-CoA:sterol acyltransferase (palmitoleoyl-CoA:zymosterol), ER membrane (EC 2.3.1.26), encoded by ARE1. PMID 10672016.
- ergosta-5,7,22,24(28)-tetraen-3beta-ol + H+ + NADPH => ergosterol + NADP(+) in the endoplasmic reticulum. C-s24 sterol reductase (EC 1.3.1.71), encoded by ERG4.
- (S)-2,3-epoxysqualene => lanosterol in the cytoplasm. lanosterol synthase (EC 5.4.99.7), encoded by ERG7.
- 2 H+ + lanosterol + 3 NADPH + 3 oxygen => 4,4-dimethyl-5alpha-cholesta-8,14,24-trien-3beta-ol + formate + 4 H2O + 3 NADP(+) in the cytoplasm. cytochrome P450 lanosterol 14-alpha-demethylase (NADP) (EC 1.14.13.70, 1.6.2.4), encoded by ERG11 and NCP1. PMID 10622712.
- 4,4-dimethyl-5alpha-cholesta-8,14,24-trien-3beta-ol + H+ + NADPH => 14-demethyllanosterol + NADP(+) in the cytoplasm. C-14 sterol reductase (EC 1.3.1.70), encoded by ERG24.
- 14-demethyllanosterol [cytoplasm] + 5 H+ [cytoplasm] + 3 oxygen [cytoplasm] + 6 Ferrocytochrome b5 [endoplasmic reticulum membrane] => 4beta-methylzymosterol-4alpha-carboxylic acid [cytoplasm] + 4 H2O [cytoplasm] + 6 Ferricytochrome b5 [endoplasmic reticulum membrane]. C-4 sterol methyl oxidase (4,4-dimethylzymosterol) (EC 1.14.13.72), encoded by ERG25. model.S(601,217) curated (PR #222)
- 4beta-methylzymosterol-4alpha-carboxylic acid + NAD => 3-dehydro-4-methylzymosterol + carbon dioxide + NADH in the cytoplasm. C-3 sterol dehydrogenase (4-methylzymosterol) (EC 1.1.1.170), encoded by ERG26. model.S(601,211) curated (PR #222)
- 3-dehydro-4-methylzymosterol + H+ + NADPH => 4alpha-methylzymosterol + NADP(+) in the cytoplasm. C-3 sterol keto reductase (4-methylzymosterol) (EC 1.1.1.270), encoded by ERG27.
- 4alpha-methylzymosterol + H+ + NADPH + oxygen => H2O + NADP(+) + zymosterol intermediate 1a in the cytoplasm. C-4 methyl sterol oxidase (EC 1.14.13.72), encoded by ERG25.
- NADP(+) + zymosterol intermediate 1c => carbon dioxide + NADPH + zymosterol intermediate 2 in the cytoplasm. C-3 sterol dehydrogenase (EC 1.1.1.170), encoded by ERG26. PMID 22194828. model.S(601,210) curated (PR #222)
- H+ + NADPH + zymosterol intermediate 2 => NADP(+) + zymosterol in the cytoplasm. C-3 sterol keto reductase (zymosterol) (EC 1.1.1.270), encoded by ERG27.
- S-adenosyl-L-methionine + zymosterol => fecosterol + H+ + S-adenosyl-L-homocysteine in the cytoplasm. S-adenosyl-methionine delta-24-sterol-c-methyltransferase (EC 2.1.1.41), encoded by ERG6.
- fecosterol => episterol in the cytoplasm. C-8 sterol isomerase (EC 5.-.-.-), encoded by ERG2.
- episterol + H+ + NADPH + oxygen => ergosta-5,7,24(28)-trien-3beta-ol + 2 H2O + NADP(+) in the cytoplasm. C-5 sterol desaturase (EC 1.14.19.20), encoded by ERG3.
- ergosta-5,7,24(28)-trien-3beta-ol + H+ + NADPH + oxygen => ergosta-5,7,22,24(28)-tetraen-3beta-ol + 2 H2O + NADP(+) in the cytoplasm. C-22 sterol desaturase (NADP) (EC 1.14.19.41), encoded by ERG5.
- oxygen + S-adenosyl-L-methionine + zymosterol => ergosta-5,7,22,24(28)-tetraen-3beta-ol + H+ + 2 H2O + S-adenosyl-L-homocysteine in the cytoplasm. cholestenol delta-isomerase, lumped reaction, no gene assigned.
- H+ + NADPH + oxygen + zymosterol intermediate 1a => 2 H2O + NADP(+) + zymosterol intermediate 1b in the cytoplasm. C-4 methyl sterol oxidase (EC 1.14.13.72), encoded by ERG25.
- NADPH + oxygen + zymosterol intermediate 1b => H2O + NADP(+) + zymosterol intermediate 1c in the cytoplasm. C-4 methyl sterol oxidase (EC 1.14.13.72), encoded by ERG25. PMID 22194828. model.S(601,216) curated (PR #222)
- H+ + NADH + oxygen + squalene => (S)-2,3-epoxysqualene + H2O + NAD in the endoplasmic reticulum. squalene epoxidase (NAD) (EC 1.14.14.17), encoded by ERG1. PMID 10622712.
- H+ + NADPH + oxygen + squalene => (S)-2,3-epoxysqualene + H2O + NADP(+) in the endoplasmic reticulum. squalene epoxidase (NADP) (EC 1.14.14.17), encoded by ERG1. PMID 10622712.
- 2 farnesyl diphosphate + H+ + NADPH => 2 diphosphate + NADP(+) + squalene in the cytoplasm. squalene synthase (EC 2.5.1.21), encoded by ERG9.
- ergosterol + UDP-D-glucose => ergosterol 3-beta-D-glucoside + H+ + UDP in the cytoplasm. UDP-glucose:ergosterol glucosyltransferase (EC 2.4.1.173), encoded by ATG26. PMID 10224056.
- ergosteryl palmitoleate + H2O => ergosterol + H+ + palmitoleate in the lipid particle. ergosteryl ester hydrolase (16:1), lipid particle (EC 3.1.1.13), encoded by TGL1 or YEH1. PMID 16835446, 14640980.
- H2O + ergosteryl oleate => ergosterol + H+ + oleate in the lipid particle. ergosteryl ester hydrolase (18:1), lipid particle (EC 3.1.1.13), encoded by TGL1 or YEH1. PMID 16835446, 14640980.
- H2O + episteryl palmitoleate => H+ + palmitoleate + episterol in the lipid particle. episteryl ester hydrolase (16:1), lipid particle (EC 3.1.1.13), encoded by YEH1. PMID 16835446.
- H2O + episteryl oleate => H+ + oleate + episterol in the lipid particle. episteryl ester hydrolase (18:1), lipid particle (EC 3.1.1.13), encoded by YEH1. PMID 16835446.
- H2O + fecosteryl palmitoleate => fecosterol + H+ + palmitoleate in the lipid particle. fecosteryl ester hydrolase (16:1), lipid particle (EC 3.1.1.13), encoded by YEH1. PMID 16835446.
- H2O + fecosteryl oleate => fecosterol + H+ + oleate in the lipid particle. fecosteryl ester hydrolase (18:1), lipid particle (EC 3.1.1.13), encoded by YEH1. PMID 16835446.
- H2O + lanosteryl palmitoleate => H+ + palmitoleate + lanosterol in the lipid particle. lanosteryl ester hydrolase (16:1), lipid particle (EC 3.1.1.13), encoded by YEH1. PMID 16835446.
- H2O + lanosteryl oleate => H+ + oleate + lanosterol in the lipid particle. lanosteryl ester hydrolase (18:1), lipid particle (EC 3.1.1.13), encoded by YEH1. PMID 16835446.
- H2O + zymosteryl palmitoleate => H+ + zymosterol + palmitoleate in the lipid particle. zymosteryl ester hydrolase (16:1), lipid particle (EC 3.1.1.13), encoded by YEH1. PMID 16835446.
- H2O + zymosteryl oleate => H+ + zymosterol + oleate in the lipid particle. zymosteryl ester hydrolase (18:1), lipid particle (EC 3.1.1.13), encoded by YEH1. PMID 16835446.
- H2O + zymosteryl palmitoleate => H+ + zymosterol + palmitoleate in the cell envelope. zymosteryl ester hydrolase (16:1), cell envelope (EC 3.1.1.13), encoded by YEH2. PMID 15632184.
- H2O + zymosteryl oleate => H+ + zymosterol + oleate in the cell envelope. zymosteryl ester hydrolase (18:1), cell envelope (EC 3.1.1.13), encoded by YEH2. PMID 15632184.

Genes: ARE1, ARE2, ERG24, ERG5, ERG26, ERG27, ERG25, ERG3, ERG2, ERG4, ERG11, NCP1, ERG7, ERG6, ERG1, ERG9, ATG26, TGL1, YEH1, YEH2

Subsystem: Steroid biosynthesis